Pathway: Folate biosynthesis - Yersinia enterocolitica subsp. enterocolitica 8081 (serotype 0:8)
KEGG pathway yen00790
Organism: Yersinia enterocolitica subsp. enterocolitica 8081 (serotype 0:8) (Prokaryotes > Bacteria > Enterobacteria > Yersinia)
Genes are placed on KEGG's reference pathway by orthology. The organism may not use every step.
Class: Metabolism > Metabolism of cofactors and vitamins

Tetrahydrofolate biosynthesis, GTP => THF (module M00126, complete in this genome)
Step 1: GTP => Formamidopyrimidine nucleoside triphosphate. GTP + H2O <=> Formamidopyrimidine nucleoside triphosphate (R00428, EC 3.5.4.16). Catalysed by GTP cyclohydrolase IA: folE (YE2818).
Step 2: Formamidopyrimidine nucleoside triphosphate => 2,5-Diaminopyrimidine nucleoside triphosphate. Formamidopyrimidine nucleoside triphosphate + H2O <=> 2,5-Diaminopyrimidine nucleoside triphosphate + Formate (R05046, EC 3.5.4.16). Catalysed by GTP cyclohydrolase IA: folE.
Step 3: 2,5-Diaminopyrimidine nucleoside triphosphate <=> 2,5-Diamino-6-(5'-triphosphoryl-3',4'-trihydroxy-2'-oxopentyl)-amino-4-oxopyrimidine (R05048, EC 3.5.4.16). Catalysed by GTP cyclohydrolase IA: folE.
Step 4: 2,5-Diamino-6-(5'-triphosphoryl-3',4'-trihydroxy-2'-oxopentyl)-amino-4-oxopyrimidine => 7,8-Dihydroneopterin 3'-triphosphate. 7,8-Dihydroneopterin 3'-triphosphate + H2O <=> 2,5-Diamino-6-(5'-triphosphoryl-3',4'-trihydroxy-2'-oxopentyl)-amino-4-oxopyrimidine (R04639, EC 3.5.4.16). Catalysed by GTP cyclohydrolase IA: folE.
Step 5: 7,8-Dihydroneopterin 3'-triphosphate => Dihydroneopterin phosphate. 7,8-Dihydroneopterin 3'-triphosphate + H2O <=> Dihydroneopterin phosphate + Diphosphate (R04638, EC 3.6.1.67). Catalysed by dihydroneopterin triphosphate diphosphatase: nudB (YE2396).
Step 6: Dihydroneopterin phosphate => 7,8-Dihydroneopterin. Reaction R04621. No gene is listed for this step.
- Alternative to steps 5-6: 7,8-Dihydroneopterin 3'-triphosphate => 7,8-Dihydroneopterin. 7,8-Dihydroneopterin 3'-triphosphate + 3 H2O <=> 7,8-Dihydroneopterin + 3 Orthophosphate (R04620, EC 3.1.3.1). Catalysed by alkaline phosphatase: phoA (YE2068).
Step 7: 7,8-Dihydroneopterin => 6-(Hydroxymethyl)-7,8-dihydropterin. 7,8-Dihydroneopterin <=> Glycolaldehyde + 6-(Hydroxymethyl)-7,8-dihydropterin (R03504, EC 4.1.2.25). Catalysed by 7,8-dihydroneopterin aldolase/epimerase/oxygenase: folB (YE3679).
Step 8: 6-(Hydroxymethyl)-7,8-dihydropterin => 6-Hydroxymethyl-7,8-dihydropterin diphosphate. ATP + 6-(Hydroxymethyl)-7,8-dihydropterin <=> AMP + 6-Hydroxymethyl-7,8-dihydropterin diphosphate (R03503, EC 2.7.6.3). Catalysed by 2-amino-4-hydroxy-6-hydroxymethyldihydropteridine diphosphokinase: folK (YE0722).
Step 9: From the product of step 7: 6-(Hydroxymethyl)-7,8-dihydropterin => Dihydropteroate. 6-(Hydroxymethyl)-7,8-dihydropterin + 4-Aminobenzoate <=> Dihydropteroate + H2O (R03066, EC 2.5.1.15). Catalysed by dihydropteroate synthase: folP (YE0429).
Step 10: From the product of step 8: 6-Hydroxymethyl-7,8-dihydropterin diphosphate => Dihydropteroate. 6-Hydroxymethyl-7,8-dihydropterin diphosphate + 4-Aminobenzoate <=> Diphosphate + Dihydropteroate (R03067, EC 2.5.1.15). Catalysed by dihydropteroate synthase: folP.
Step 11: Dihydropteroate => Dihydrofolate. ATP + Dihydropteroate + L-Glutamate <=> ADP + Orthophosphate + Dihydrofolate (R02237, EC 6.3.2.12, 6.3.2.17). Catalysed by dihydrofolate synthase / folylpolyglutamate synthase: folC (YE1312).
Step 12: Dihydrofolate <=> Tetrahydrofolate. Tetrahydrofolate + NAD+ <=> Dihydrofolate + NADH + H+ (R00936, EC 1.5.1.3). Catalysed by dihydrofolate reductase: folA (YE0626). Alternatively: Tetrahydrofolate + NADP+ <=> Dihydrofolate + NADPH + H+ (R00939, EC 1.5.1.3). Catalysed by dihydrofolate reductase: folA.

PreQ1 biosynthesis, GTP => 7-Aminomethyl-7-deazaguanine (module M00988, complete in this genome)
Step 1: GTP => Formamidopyrimidine nucleoside triphosphate. Reaction R00428 (folE), as in step 1 of module M00126.
Step 2: Formamidopyrimidine nucleoside triphosphate => 2,5-Diaminopyrimidine nucleoside triphosphate. Reaction R05046 (folE), as in step 2 of module M00126.
Step 3: 2,5-Diaminopyrimidine nucleoside triphosphate => 2,5-Diamino-6-(5'-triphosphoryl-3',4'-trihydroxy-2'-oxopentyl)-amino-4-oxopyrimidine. Reaction R05048 (folE), as in step 3 of module M00126.
Step 4: 2,5-Diamino-6-(5'-triphosphoryl-3',4'-trihydroxy-2'-oxopentyl)-amino-4-oxopyrimidine => 7,8-Dihydroneopterin 3'-triphosphate. Reaction R04639 (folE), as in step 4 of module M00126.
Step 5: 7,8-Dihydroneopterin 3'-triphosphate => 6-Carboxy-5,6,7,8-tetrahydropterin. 7,8-Dihydroneopterin 3'-triphosphate + H2O <=> 6-Carboxy-5,6,7,8-tetrahydropterin + Acetaldehyde + Triphosphate (R09959, EC 4.1.2.50). Catalysed by 6-pyruvoyltetrahydropterin/6-carboxytetrahydropterin synthase: ygcM (YE0754).
Step 6: 6-Carboxy-5,6,7,8-tetrahydropterin => 7-Carboxy-7-carbaguanine. 6-Carboxy-5,6,7,8-tetrahydropterin <=> 7-Carboxy-7-carbaguanine + Ammonia (R10002, EC 4.3.99.3). Catalysed by 7-carboxy-7-deazaguanine synthase: YE0753.
Step 7: 7-Carboxy-7-carbaguanine => 7-Cyano-7-carbaguanine. 2 ATP + Ammonia + 7-Carboxy-7-carbaguanine <=> 2 AMP + 2 Diphosphate + 7-Cyano-7-carbaguanine (R09978, EC 6.3.4.20). Catalysed by 7-cyano-7-deazaguanine synthase: YE3127.
Step 8: 7-Cyano-7-carbaguanine => 7-Aminomethyl-7-carbaguanine. 7-Aminomethyl-7-carbaguanine + 2 NADP+ <=> 7-Cyano-7-carbaguanine + 2 NADPH + 2 H+ (R07605, EC 1.7.1.13). Catalysed by 7-cyano-7-deazaguanine reductase: YE3295.

Molybdenum cofactor biosynthesis, GTP => molybdenum cofactor (module M00880, complete in this genome)
Step 1: GTP => (8S)-3',8-Cyclo-7,8-dihydroguanosine 5'-triphosphate. GTP + S-Adenosyl-L-methionine + Reduced acceptor <=> (8S)-3',8-Cyclo-7,8-dihydroguanosine 5'-triphosphate + 5'-Deoxyadenosine + L-Methionine + Acceptor (R09394, EC 4.1.99.22). Catalysed by GTP 3',8-cyclase: moaA (YE2899).
Step 2: (8S)-3',8-Cyclo-7,8-dihydroguanosine 5'-triphosphate => Precursor Z. (8S)-3',8-Cyclo-7,8-dihydroguanosine 5'-triphosphate + H2O <=> Precursor Z + Diphosphate (R11372, EC 4.6.1.17). Catalysed by cyclic pyranopterin monophosphate synthase: moaC (YE2898).
Step 3: Precursor Z => Molybdopterin. Precursor Z + 2 Thiocarboxy-[sulfur-carrier protein] <=> Molybdopterin + 2 Sulfur-carrier protein (R09395, EC 2.8.1.12). Catalysed by molybdopterin synthase catalytic subunit: moaE (YE2896).
Step 4: Molybdopterin => Adenylated molybdopterin. ATP + Molybdopterin <=> Diphosphate + Adenylated molybdopterin (R09726, EC 2.7.7.75). Catalysed by molybdopterin adenylyltransferase: mogA (YE0605).
Step 5: Adenylated molybdopterin => Molybdoenzyme molybdenum cofactor. Adenylated molybdopterin + Molybdate <=> Molybdoenzyme molybdenum cofactor + AMP + H2O (R09735, EC 2.10.1.1). Catalysed by molybdopterin molybdotransferase: moeA (YE2828).

Further reactions
- GTP => 2,5-Diamino-6-(5-phospho-D-ribosylamino)pyrimidin-4(3H)-one. GTP + 4 H2O <=> Formate + 2,5-Diamino-6-(5-phospho-D-ribosylamino)pyrimidin-4(3H)-one + 2 Orthophosphate (R00425, EC 3.5.4.25). Catalysed by GTP cyclohydrolase II: ribA (YE1965).
- 7,8-Dihydroneopterin 3'-triphosphate => 6-Pyruvoyltetrahydropterin. 7,8-Dihydroneopterin 3'-triphosphate <=> 6-Pyruvoyltetrahydropterin + Triphosphate (R04286, EC 4.2.3.12). Catalysed by 6-pyruvoyltetrahydropterin/6-carboxytetrahydropterin synthase: ygcM.
- 7,8-Dihydroneopterin => 7,8-Dihydroxanthopterin. 7,8-Dihydroneopterin + Oxygen <=> 7,8-Dihydroxanthopterin + Formate + Glycolaldehyde (R11037, EC 1.13.11.81). Catalysed by 7,8-dihydroneopterin aldolase/epimerase/oxygenase: folB.
- 7,8-Dihydroneopterin <=> 7,8-Dihydromonapterin (R11073, EC 5.1.99.8). Catalysed by 7,8-dihydroneopterin aldolase/epimerase/oxygenase: folB.
- 4-(beta-D-Ribofuranosyl)aniline 5'-phosphate + 6-Hydroxymethyl-7,8-dihydropterin diphosphate => N-[(7,8-Dihydropterin-6-yl)methyl]-4-(beta-D-ribofuranosyl)aniline 5'-phosphate. 6-Hydroxymethyl-7,8-dihydropterin diphosphate + 4-(beta-D-Ribofuranosyl)aniline 5'-phosphate <=> N-[(7,8-Dihydropterin-6-yl)methyl]-4-(beta-D-ribofuranosyl)aniline 5'-phosphate + Diphosphate (R10339, EC 2.5.1.105). Catalysed by 7,8-dihydropterin-6-yl-methyl-4-(beta-D-ribofuranosyl)aminobenzene 5'-phosphate synthase: YE0055.
- Dihydrofolate <=> Folate. Dihydrofolate + NAD+ <=> Folate + NADH + H+ (R02235, EC 1.5.1.3). Catalysed by dihydrofolate reductase: folA.
- Folate => Tetrahydrofolate. Tetrahydrofolate + 2 NAD+ <=> Folate + 2 NADH + 2 H+ (R00937, EC 1.5.1.3). Catalysed by dihydrofolate reductase: folA.
- Tetrahydrofolate <=> THF-L-glutamate. ATP + Tetrahydrofolate + L-Glutamate <=> ADP + Orthophosphate + THF-L-glutamate (R00942, EC 6.3.2.17). Catalysed by dihydrofolate synthase / folylpolyglutamate synthase: folC.
- Folate => Tetrahydrofolate. Tetrahydrofolate + 2 NADP+ <=> Folate + 2 NADPH + 2 H+ (R00940, EC 1.5.1.3). Catalysed by dihydrofolate reductase: folA.
- Dihydrofolate <=> Folate. Dihydrofolate + NADP+ <=> Folate + NADPH + H+ (R02236, EC 1.5.1.3). Catalysed by dihydrofolate reductase: folA.
- 7,8-Dihydrobiopterin => Tetrahydrobiopterin. Tetrahydrobiopterin + NADP+ <=> 7,8-Dihydrobiopterin + NADPH + H+ (R11765, EC 1.5.1.3). Catalysed by dihydrofolate reductase: folA.
- Molybdoenzyme molybdenum cofactor => Guanylyl molybdenum cofactor. Molybdoenzyme molybdenum cofactor + GTP <=> Guanylyl molybdenum cofactor + Diphosphate (R11581, EC 2.7.7.77). Catalysed by molybdenum cofactor guanylyltransferase: mobA (YE0017).
- Chorismate => 4-Amino-4-deoxychorismate. Chorismate + L-Glutamine <=> 4-Amino-4-deoxychorismate + L-Glutamate (R01716, EC 2.6.1.85). Catalysed by para-aminobenzoate synthetase component II: pabA (YE3958); para-aminobenzoate synthetase component I: pabB (YE1781).
- 4-Amino-4-deoxychorismate => 4-Aminobenzoate. 4-Amino-4-deoxychorismate <=> 4-Aminobenzoate + Pyruvate (R05553, EC 4.1.3.38). Catalysed by 4-amino-4-deoxychorismate lyase: pabC (YE1638).
- THF-polyglutamate <=> THF-polyglutamate. ATP + THF-polyglutamate(n) + L-Glutamate <=> ADP + Orthophosphate + THF-polyglutamate(n+1) (R04241, EC 6.3.2.17). Catalysed by dihydrofolate synthase / folylpolyglutamate synthase: folC.

Modules complete in this genome
- Tetrahydrofolate biosynthesis, GTP => THF (M00126)
- Molybdenum cofactor biosynthesis, GTP => molybdenum cofactor (M00880)
- PreQ1 biosynthesis, GTP => 7-Aminomethyl-7-deazaguanine (M00988)
